A KEGG organism pathway
Organism: Listeria ivanovii WSLC3009 (Prokaryotes > Bacteria > Bacilli > Listeria)
Projected from a reference pathway through KEGG orthologs, so not all of it need apply to this organism.
Only part of this genome's gene assignments is listed here.

## Reaction sequence 1
1) 5-Phospho-alpha-D-ribose 1-diphosphate + L-Glutamine => 5-Phosphoribosylamine. 5-Phosphoribosylamine + Diphosphate + L-Glutamate <=> L-Glutamine + 5-Phospho-alpha-D-ribose 1-diphosphate + H2O (R01072, EC 2.4.2.14). Catalysed by amidophosphoribosyltransferase: AX25_09380.
2) 5-Phosphoribosylamine => 5'-Phosphoribosylglycinamide. ATP + 5-Phosphoribosylamine + Glycine <=> ADP + Orthophosphate + 5'-Phosphoribosylglycinamide (R04144, EC 6.3.4.13). Catalysed by phosphoribosylamine---glycine ligase: AX25_09360.
3) 5'-Phosphoribosylglycinamide => 5'-Phosphoribosyl-N-formylglycinamide. 10-Formyltetrahydrofolate + 5'-Phosphoribosylglycinamide <=> Tetrahydrofolate + 5'-Phosphoribosyl-N-formylglycinamide (R04325, EC 2.1.2.2). Catalysed by phosphoribosylglycinamide formyltransferase 1: AX25_09370.
4) 5'-Phosphoribosyl-N-formylglycinamide => 2-(Formamido)-N1-(5'-phosphoribosyl)acetamidine. ATP + 5'-Phosphoribosyl-N-formylglycinamide + L-Glutamine + H2O <=> ADP + Orthophosphate + 2-(Formamido)-N1-(5'-phosphoribosyl)acetamidine + L-Glutamate (R04463, EC 6.3.5.3). Catalysed by phosphoribosylformylglycinamidine synthase subunit PurS: AX25_09395; phosphoribosylformylglycinamidine synthase subunit PurQ / glutaminase: AX25_09390; phosphoribosylformylglycinamidine synthase subunit PurL: AX25_09385.
5) 2-(Formamido)-N1-(5'-phosphoribosyl)acetamidine => Aminoimidazole ribotide. ATP + 2-(Formamido)-N1-(5'-phosphoribosyl)acetamidine <=> ADP + Orthophosphate + Aminoimidazole ribotide (R04208, EC 6.3.3.1). Catalysed by phosphoribosylformylglycinamidine cyclo-ligase: AX25_09375.
6) Aminoimidazole ribotide => 5-Carboxyamino-1-(5-phospho-D-ribosyl)imidazole. ATP + Aminoimidazole ribotide + HCO3- <=> ADP + Orthophosphate + 5-Carboxyamino-1-(5-phospho-D-ribosyl)imidazole (R07404, EC 6.3.4.18). Catalysed by 5-(carboxyamino)imidazole ribonucleotide synthase: AX25_09410.
7) 5-Carboxyamino-1-(5-phospho-D-ribosyl)imidazole <=> 1-(5-Phospho-D-ribosyl)-5-amino-4-imidazolecarboxylate (R07405, EC 5.4.99.18). Catalysed by 5-(carboxyamino)imidazole ribonucleotide mutase: AX25_09415.
8) 1-(5-Phospho-D-ribosyl)-5-amino-4-imidazolecarboxylate <=> 1-(5'-Phosphoribosyl)-5-amino-4-(N-succinocarboxamide)-imidazole. ATP + 1-(5-Phospho-D-ribosyl)-5-amino-4-imidazolecarboxylate + L-Aspartate <=> ADP + Orthophosphate + 1-(5'-Phosphoribosyl)-5-amino-4-(N-succinocarboxamide)-imidazole (R04591, EC 6.3.2.6). Catalysed by phosphoribosylaminoimidazole-succinocarboxamide synthase: AX25_09400.
9) 1-(5'-Phosphoribosyl)-5-amino-4-(N-succinocarboxamide)-imidazole <=> 1-(5'-Phosphoribosyl)-5-amino-4-imidazolecarboxamide. 1-(5'-Phosphoribosyl)-5-amino-4-(N-succinocarboxamide)-imidazole <=> Fumarate + 1-(5'-Phosphoribosyl)-5-amino-4-imidazolecarboxamide (R04559, EC 4.3.2.2). Catalysed by adenylosuccinate lyase: AX25_09405.
10) 1-(5'-Phosphoribosyl)-5-amino-4-imidazolecarboxamide => 1-(5'-Phosphoribosyl)-5-formamido-4-imidazolecarboxamide. 10-Formyltetrahydrofolate + 1-(5'-Phosphoribosyl)-5-amino-4-imidazolecarboxamide <=> Tetrahydrofolate + 1-(5'-Phosphoribosyl)-5-formamido-4-imidazolecarboxamide (R04560, EC 2.1.2.3). Catalysed by phosphoribosylaminoimidazolecarboxamide formyltransferase / IMP cyclohydrolase: purH (AX25_09365).
11) 1-(5'-Phosphoribosyl)-5-formamido-4-imidazolecarboxamide <=> IMP. IMP + H2O <=> 1-(5'-Phosphoribosyl)-5-formamido-4-imidazolecarboxamide (R01127, EC 3.5.4.10). Catalysed by phosphoribosylaminoimidazolecarboxamide formyltransferase / IMP cyclohydrolase: purH.

## Reaction sequence 2
1) IMP => Xanthosine 5'-phosphate. IMP + NAD+ + H2O <=> Xanthosine 5'-phosphate + NADH + H+ (R01130, EC 1.1.1.205). Catalysed by IMP dehydrogenase: AX25_00840, AX25_14490.
2) Xanthosine 5'-phosphate => GMP. ATP + Xanthosine 5'-phosphate + Ammonia <=> AMP + Diphosphate + GMP (R01230, EC 6.3.5.2). Catalysed by GMP synthase (glutamine-hydrolysing): AX25_05600. Alternatively: ATP + Xanthosine 5'-phosphate + L-Glutamine + H2O <=> AMP + Diphosphate + GMP + L-Glutamate (R01231, EC 6.3.5.2). Catalysed by GMP synthase (glutamine-hydrolysing): AX25_05600.
3) GMP <=> GDP. ATP + GMP <=> ADP + GDP (R00332, EC 2.7.4.8). Catalysed by guanylate kinase: AX25_09690.
4) GDP <=> GTP. ATP + GDP <=> ADP + GTP (R00330, EC 2.7.4.6). Catalysed by nucleoside-diphosphate kinase: AX25_10225.

## Reaction sequence 3
1) IMP => N6-(1,2-Dicarboxyethyl)-AMP. GTP + IMP + L-Aspartate <=> GDP + Orthophosphate + N6-(1,2-Dicarboxyethyl)-AMP (R01135, EC 6.3.4.4). Catalysed by adenylosuccinate synthase: AX25_00525.
2) N6-(1,2-Dicarboxyethyl)-AMP => AMP. N6-(1,2-Dicarboxyethyl)-AMP <=> Fumarate + AMP (R01083, EC 4.3.2.2). Catalysed by adenylosuccinate lyase: AX25_09405.
3) AMP <=> ADP. ATP + AMP <=> 2 ADP (R00127, EC 2.7.4.3). Catalysed by adenylate kinase: AX25_13520.
4) ADP <=> ATP. ATP + NDP <=> ADP + Nucleoside triphosphate (R00331, EC 2.7.4.6). Catalysed by nucleoside-diphosphate kinase: AX25_10225.

## Reaction sequence 4
1) ADP => dADP. dADP + Thioredoxin disulfide + H2O <=> Thioredoxin + ADP (R02017, EC 1.17.4.1). Catalysed by ribonucleoside-diphosphate reductase alpha chain: AX25_11465; ribonucleoside-diphosphate reductase beta chain: AX25_11460.
2) dADP <=> dATP. ATP + dADP <=> ADP + dATP (R01137, EC 2.7.4.6). Catalysed by nucleoside-diphosphate kinase: AX25_10225.
3) New starting compound: GDP => dGDP. dGDP + Thioredoxin disulfide + H2O <=> GDP + Thioredoxin (R02019, EC 1.17.4.1). Catalysed by ribonucleoside-diphosphate reductase alpha chain: AX25_11465; ribonucleoside-diphosphate reductase beta chain: AX25_11460.
4) dGDP <=> dGTP. ATP + dGDP <=> ADP + dGTP (R01857, EC 2.7.4.6). Catalysed by nucleoside-diphosphate kinase: AX25_10225.
5) New starting compound: CDP => dCDP. dCDP + Thioredoxin disulfide + H2O <=> Thioredoxin + CDP (R02024, EC 1.17.4.1). Catalysed by ribonucleoside-diphosphate reductase alpha chain: AX25_11465; ribonucleoside-diphosphate reductase beta chain: AX25_11460.
6) dCDP => dCTP. ATP + dCDP <=> ADP + dCTP (R02326, EC 2.7.4.6). Catalysed by nucleoside-diphosphate kinase: AX25_10225.
7) New starting compound: UDP => dUDP. dUDP + Thioredoxin disulfide + H2O <=> Thioredoxin + UDP (R02018, EC 1.17.4.1). Catalysed by ribonucleoside-diphosphate reductase alpha chain: AX25_11465; ribonucleoside-diphosphate reductase beta chain: AX25_11460.
8) dUDP => dUTP. ATP + dUDP <=> ADP + dUTP (R02331, EC 2.7.4.6). Catalysed by nucleoside-diphosphate kinase: AX25_10225.

## Further reactions
* Adenosine => Inosine. Adenosine + H2O <=> Inosine + Ammonia (R01560, EC 3.5.4.4). Catalysed by adenosine deaminase: AX25_00015, AX25_03830.
* Inosine <=> Hypoxanthine. Inosine + Orthophosphate <=> Hypoxanthine + alpha-D-Ribose 1-phosphate (R01863, EC 2.4.2.1). Catalysed by purine-nucleoside phosphorylase: AX25_00010, AX25_10345; purine-nucleoside phosphorylase: deoD (AX25_09835).
* Guanosine <=> Guanine. Guanosine + Orthophosphate <=> Guanine + alpha-D-Ribose 1-phosphate (R02147, EC 2.4.2.1). Catalysed by purine-nucleoside phosphorylase: AX25_00010, AX25_10345; purine-nucleoside phosphorylase: deoD.
* D-Ribose 5-phosphate => 5-Phospho-alpha-D-ribose 1-diphosphate. ATP + D-Ribose 5-phosphate <=> AMP + 5-Phospho-alpha-D-ribose 1-diphosphate (R01049, EC 2.7.6.1). Catalysed by ribose-phosphate pyrophosphokinase: AX25_01115, AX25_02460.
* 1-(5'-Phosphoribosyl)-5-amino-4-imidazolecarboxamide <=> 5-Amino-4-imidazolecarboxyamide. 1-(5'-Phosphoribosyl)-5-amino-4-imidazolecarboxamide + Diphosphate <=> 5-Amino-4-imidazolecarboxyamide + 5-Phospho-alpha-D-ribose 1-diphosphate (R04378, EC 2.4.2.7). Catalysed by adenine phosphoribosyltransferase: AX25_07905.
* Adenine => Hypoxanthine. Adenine + H2O <=> Hypoxanthine + Ammonia (R01244, EC 3.5.4.2). Catalysed by adenine deaminase: AX25_09245.
* Hypoxanthine => IMP. IMP + Diphosphate <=> Hypoxanthine + 5-Phospho-alpha-D-ribose 1-diphosphate (R01132, EC 2.4.2.8). Catalysed by bifunctional protein TilS/HprT: AX25_01215.
* Adenine <=> Deoxyadenosine. Deoxyadenosine + Orthophosphate <=> Adenine + 2-Deoxy-D-ribose 1-phosphate (R02557, EC 2.4.2.1). Catalysed by purine-nucleoside phosphorylase: AX25_00010, AX25_10345; purine-nucleoside phosphorylase: deoD.
* dAMP <=> dADP. ATP + dAMP <=> ADP + dADP (R01547, EC 2.7.4.3). Catalysed by adenylate kinase: AX25_13520.
* Deoxyadenosine => Deoxyinosine. Deoxyadenosine + H2O <=> Deoxyinosine + Ammonia (R02556, EC 3.5.4.4). Catalysed by adenosine deaminase: AX25_00015, AX25_03830.
* Deoxyinosine <=> Hypoxanthine. Deoxyinosine + Orthophosphate <=> Hypoxanthine + 2-Deoxy-D-ribose 1-phosphate (R02748, EC 2.4.2.1). Catalysed by purine-nucleoside phosphorylase: AX25_00010, AX25_10345; purine-nucleoside phosphorylase: deoD.
* AMP <=> Adenine. AMP + Diphosphate <=> Adenine + 5-Phospho-alpha-D-ribose 1-diphosphate (R00190, EC 2.4.2.7). Catalysed by adenine phosphoribosyltransferase: AX25_07905.
* Adenosine <=> Adenine. Adenosine + Orthophosphate <=> Adenine + alpha-D-Ribose 1-phosphate (R01561, EC 2.4.2.1). Catalysed by purine-nucleoside phosphorylase: AX25_00010, AX25_10345; purine-nucleoside phosphorylase: deoD.
* Xanthine => Xanthosine 5'-phosphate. Xanthosine 5'-phosphate + Diphosphate <=> Xanthine + 5-Phospho-alpha-D-ribose 1-diphosphate (R02142, EC 2.4.2.22, 2.4.2.8). Catalysed by xanthine phosphoribosyltransferase: AX25_09985; bifunctional protein TilS/HprT: AX25_01215.
* Xanthosine <=> Xanthine. Xanthosine + Orthophosphate <=> Xanthine + alpha-D-Ribose 1-phosphate (R02297, EC 2.4.2.1). Catalysed by purine-nucleoside phosphorylase: AX25_00010, AX25_10345; purine-nucleoside phosphorylase: deoD.
* Carbamoyl phosphate => HCO3- + Ammonia. ATP + Ammonia + HCO3- <=> ADP + Carbamoyl phosphate + H2O (R00150, EC 2.7.2.2). Catalysed by carbamate kinase: AX25_00445.
* ATP => dATP. ATP + Formate <=> dATP + CO2 + H2O (R11634, EC 1.1.98.6). Catalysed by ribonucleoside-triphosphate reductase (formate): AX25_01625.
* Guanine => GMP. GMP + Diphosphate <=> Guanine + 5-Phospho-alpha-D-ribose 1-diphosphate (R01229, EC 2.4.2.22, 2.4.2.8). Catalysed by xanthine phosphoribosyltransferase: AX25_09985; bifunctional protein TilS/HprT: AX25_01215.
* dGTP => dGMP. dGTP + H2O <=> dGMP + Diphosphate (R01855, EC 3.6.1.-). Catalysed by XTP/dITP diphosphohydrolase: AX25_06335.
* dGMP <=> dGDP. ATP + dGMP <=> ADP + dGDP (R02090, EC 2.7.4.8). Catalysed by guanylate kinase: AX25_09690.
* N6-Succino-2-amino-2'-deoxyadenylate => dZMP. N6-Succino-2-amino-2'-deoxyadenylate <=> dZMP + Fumarate (R12851, EC 4.3.2.2). Catalysed by adenylosuccinate lyase: AX25_09405.
* dZMP => dZDP. dZMP + ATP <=> dZDP + ADP (R12852, EC 2.7.4.8). Catalysed by guanylate kinase: AX25_09690.
* dZDP => dZTP. dZDP + ATP <=> dZTP + ADP (R12853, EC 2.7.4.6). Catalysed by nucleoside-diphosphate kinase: AX25_10225.
* Deoxyguanosine <=> Guanine. Deoxyguanosine + Orthophosphate <=> Guanine + 2-Deoxy-D-ribose 1-phosphate (R01969, EC 2.4.2.1). Catalysed by purine-nucleoside phosphorylase: AX25_00010, AX25_10345; purine-nucleoside phosphorylase: deoD.
* dGTP => Deoxyguanosine. dGTP + H2O <=> Deoxyguanosine + Triphosphate (R01856, EC 3.1.5.1). Catalysed by dGTPase: AX25_13785.
* GTP => Guanosine 3'-diphosphate 5'-triphosphate. ATP + GTP <=> AMP + Guanosine 3'-diphosphate 5'-triphosphate (R00429, EC 2.7.6.5). Catalysed by GTP diphosphokinase / guanosine-3',5'-bis(diphosphate) 3'-diphosphatase: AX25_07900; GTP pyrophosphokinase: AX25_04030, AX25_04970.
* Guanosine 3',5'-bis(diphosphate) <=> GDP. Guanosine 3',5'-bis(diphosphate) + H2O <=> GDP + Diphosphate (R00336, EC 3.1.7.2). Catalysed by GTP diphosphokinase / guanosine-3',5'-bis(diphosphate) 3'-diphosphatase: AX25_07900.
* GTP => dGTP. GTP + Formate <=> dGTP + CO2 + H2O (R11633, EC 1.1.98.6). Catalysed by ribonucleoside-triphosphate reductase (formate): AX25_01625.
* IDP <=> ITP. ATP + IDP <=> ADP + ITP (R00722, EC 2.7.4.6). Catalysed by nucleoside-diphosphate kinase: AX25_10225.
* ITP => IMP. ITP + H2O <=> IMP + Diphosphate (R00720, EC 3.6.1.66). Catalysed by XTP/dITP diphosphohydrolase: AX25_06335.
* ADP-ribose => D-Ribose 5-phosphate. ADP-ribose + H2O <=> AMP + D-Ribose 5-phosphate (R01054, EC 3.6.1.13, 3.6.1.-). Catalysed by ADP-ribose diphosphatase: AX25_10415.
* alpha-D-Ribose 1-phosphate <=> D-Ribose 5-phosphate (R01057, EC 5.4.2.2, 5.4.2.7). Catalysed by phosphoglucomutase: AX25_12760; phosphopentomutase: AX25_10350.
* XTP => Xanthosine 5'-phosphate. XTP + H2O <=> Xanthosine 5'-phosphate + Diphosphate (R02720, EC 3.6.1.66). Catalysed by XTP/dITP diphosphohydrolase: AX25_06335.
* dIDP <=> dITP. ATP + dIDP <=> ADP + dITP (R03530, EC 2.7.4.6). Catalysed by nucleoside-diphosphate kinase: AX25_10225.
* dITP => 2'-Deoxyinosine 5'-phosphate. dITP + H2O <=> 2'-Deoxyinosine 5'-phosphate + Diphosphate (R03531, EC 3.6.1.66). Catalysed by XTP/dITP diphosphohydrolase: AX25_06335.
* 2',3'-Cyclic AMP => 3'-AMP. 2',3'-Cyclic AMP + H2O <=> 3'-AMP (R03537, EC 3.1.4.16). Catalysed by 2',3'-cyclic-nucleotide 2'-phosphodiesterase: AX25_07250.
* 2',3'-Cyclic GMP => Guanosine 3'-phosphate. 2',3'-Cyclic GMP + H2O <=> Guanosine 3'-phosphate (R05135, EC 3.1.4.16). Catalysed by 2',3'-cyclic-nucleotide 2'-phosphodiesterase: AX25_07250.

The pathway described above: Purine metabolism - Listeria ivanovii WSLC3009
KEGG pathway liw00230
Class: Metabolism > Nucleotide metabolism

## Modules complete in this genome
* De novo purine biosynthesis, PRPP + glutamine => IMP (M00048)
* Adenine ribonucleotide biosynthesis, IMP => ADP,ATP (M00049)
* Guanine ribonucleotide biosynthesis, IMP => GDP,GTP (M00050)
* Deoxyribonucleotide biosynthesis, ADP/GDP/CDP/UDP => dATP/dGTP/dCTP/dUTP (M00053)
* PRPP biosynthesis, ribose-5P => PRPP (M00005)
